One subsystem of AGORA2 Proteus mirabilis WGLW4, a genome-scale metabolic model of Proteus mirabilis WGLW4, version 2.01: 4 reactions and 3 genes.
Reactions are grouped by the subsystem they have in other AGORA2 strains.

1. 7alpha,12alpha-dihydroxy-3-oxochol-4-enoate hydro-lyase
   7alpha,12alpha-Dihydroxy-3-oxochol-4-enoate ⇌ H2O + 12alpha-Hydroxy-3-oxochola-4,6-dienoate  (cytoplasm)
   Genes: WP_004244982.1

2. Glycodeoxycholate hydrolysis by bile salt hydrolase (EC 3.5.1.24), periplasmatic
   Glycodeoxycholic Acid + H2O → deoxycholic acid + Glycine + H+  (periplasm)

3. rxn03289
   3alpha,7alpha,12alpha,24-Tetrahydroxy-5beta-cholestanoyl-CoA + NAD+ ⇌ 3alpha,7alpha,12alpha-trihydroxy-24-oxo-5beta-cholestan-26-oyl-CoA(4-) + H+ + NADH  (cytoplasm)
   Genes: HMPREF1310_RS06710 or HMPREF1310_RS16640

4. Taurodeoxycholate hydrolysis by bile salt hydrolase (EC 3.5.1.24), periplasmatic
   H2O + Taurodeoxycholic acid → deoxycholic acid + Taurine  (periplasm)

Subsystem: Bile acid metabolism